Threonine and Lysine Metabolism in an organism or community that the file does not name
Subsystem of iBif452 (SophiaSantos/DesignOptimizationMicrobialCommunities), a genome-scale metabolic model of an organism or community that the file does not name. It holds 13 reactions.
The model file names no subsystems; reactions are grouped by the subsystem or pathway that their identifiers have in BiGG, VMH, KEGG or MetaCyc, so a group may be only a fragment of its pathway.

reaction | equation | compartment | EC | gene rule | PMID
SDPTA: Succinyldiaminopimelate transaminase | 2-Oxoglutarate + N-Succinyl-LL-2,6-diaminoheptanedioate ⇌ N-Succinyl-2-L-amino-6-oxoheptanedioate + L-Glutamate_C5H9NO4 | cytosol | 2.6.1.17 | - | -
ASPK: Aspartate kinase | L-Aspartate + ATP ⇌ 4-Phospho-L-aspartate + ADP_C10H15N5O10P2 | cytosol | 2.7.2.4 | - | -
ASAD: Aspartate-semialdehyde dehydrogenase | NADP+_C21H28N7O17P3 + L-Aspartate 4-semialdehyde_C4H7NO3 + Phosphate_H3O4P ⇌ 4-Phospho-L-aspartate + H+ + NADPH_C21H30N7O17P3 | cytosol | 1.2.1.11 | - | -
DHDPRy: Dihydrodipicolinate reductase (NADPH) | H+ + 2,3-Dihydrodipicolinate_C7H7NO4 + NADPH_C21H30N7O17P3 → NADP+_C21H28N7O17P3 + 2,3,4,5-Tetrahydrodipicolinate | cytosol | 1.3.1.26 | - | -
ATHRDHr: L-allo-threonine dehydrogenase | NADP+_C21H28N7O17P3 + L-Allo-threonine ⇌ H+ + NADPH_C21H30N7O17P3 + L-2-Amino-3-oxobutanoate_C4H7NO3 | cytosol | 1.1.1.381 | - | -
HSDy: Homoserine dehydrogenase (NADPH) | NADP+_C21H28N7O17P3 + L-Homoserine ⇌ L-Aspartate 4-semialdehyde_C4H7NO3 + H+ + NADPH_C21H30N7O17P3 | cytosol | 1.1.1.3 | - | -
DHDPS: Dihydrodipicolinate synthase | L-Aspartate 4-semialdehyde_C4H7NO3 + Pyruvate → 2 H2O_H2O + H+ + 2,3-Dihydrodipicolinate_C7H7NO4 | cytosol | - | - | -
THDPS: Tetrahydrodipicolinate succinylase | H2O_H2O + 2,3,4,5-Tetrahydrodipicolinate + Succinyl-CoA → N-Succinyl-2-L-amino-6-oxoheptanedioate + Coenzyme A_C21H36N7O16P3S | cytosol | 2.3.1.117 | - | -
SDPDS: Succinyl-diaminopimelate desuccinylase | H2O_H2O + N-Succinyl-LL-2,6-diaminoheptanedioate → LL-2,6-Diaminoheptanedioate + Succinate_C4H6O4 | cytosol | 3.5.1.18 | - | -
DAPE: Diaminopimelate epimerase | LL-2,6-Diaminoheptanedioate ⇌ meso-2,6-Diaminoheptanedioate_C7H14N2O4 | cytosol | 5.1.1.7 | - | -
DAPDC: Diaminopimelate decarboxylase | H+ + meso-2,6-Diaminoheptanedioate_C7H14N2O4 → CO2_CO2 + L-Lysine | cytosol | 4.1.1.20 | - | -
THRS: Threonine synthase | H2O_H2O + O-Phospho-L-homoserine → L-Threonine + Phosphate_H3O4P | cytosol | 4.2.3.1 | - | -
HSK: Homoserine kinase | ATP + L-Homoserine → H+ + O-Phospho-L-homoserine + ADP_C10H15N5O10P2 | cytosol | 2.7.1.39 | - | -